Porphyrin and chlorophyll metabolism in Yersinia pestis Pestoides F
Subsystem of Yersinia pestis Pestoides F (ModelSEED/ProjectNotebooks), a genome-scale metabolic model of Yersinia pestis Pestoides F. It holds 25 reactions and 18 genes.
The model file names no subsystems; reactions are grouped by the subsystem or pathway that their identifiers have in BiGG, VMH, KEGG or MetaCyc, so a group may be only a fragment of its pathway.

- 5-Aminolevulinate <=> L-Glutamate1-semialdehyde in the cytosol. (S)-4-Amino-5-oxopentanoate 4,5-aminomutase (EC 5.4.3.8), encoded by peg_2936.
- L-Glutamyl-tRNA-Glu + NADPH + H+ <=> L-Glutamate1-semialdehyde + tRNA-Glu + NADP in the cytosol. L-glutamate-semialdehyde: NADP+ (EC 1.2.1.70), encoded by peg_1210.
- L-Glutamate + tRNA-Glu + H+ + ATP => L-Glutamyl-tRNA-Glu + PPi + AMP in the cytosol. L-Glutamate:tRNA(Glu) ligase (AMP-forming) (EC 6.1.1.17, 6.1.1.24), encoded by peg_2123.
- Cobinamide + ATP <=> Triphosphate + Adenosyl cobinamide in the cytosol. ATP:cobinamide Cobeta-adenosyltransferase (EC 2.5.1.17), encoded by peg_1052.
- Cob(I)yrinate diamide + ATP <=> Adenosyl cobyrinate diamide + Triphosphate in the cytosol. ATP:cob(I)yrinic acid-a,c-diamide Cobeta-adenosyltransferase (EC 2.5.1.17), encoded by peg_1052.
- Cbl + ATP <=> Triphosphate + Calomide in the cytosol. cob(I)alamin adenosyltransferase (EC 2.5.1.17), encoded by peg_1052.
- alpha-Ribazole + Adenosylcobinamide-GDP <=> GMP + Calomide in the cytosol. Adenosylcobalamin 5'-phosphate synthase (EC 2.7.8.26), encoded by INITIAL.
- GTP + Adenosyl cobinamide <=> Adenosyl cobinamide phosphate + GDP + H+ in the cytosol. rxn04413 (EC 2.7.1.156), encoded by GAP.
- Adenosyl cobinamide phosphate + H+ + GTP <=> PPi + Adenosylcobinamide-GDP in the cytosol. Adenosyl cobinamide phosphate guanyltransferase (EC 2.7.7.62), encoded by INITIAL.
- Co2+ + Hydrogenobyrinate diamide + H2O + ATP <=> Cob(II)yrinate diamide + Phosphate + 2 H+ + ADP in the cytosol. cobaltochelatase (EC 6.6.1.2), encoded by peg_128.
- 2 5-Aminolevulinate => 2 H2O + H+ + Porphobilinogen in the cytosol. 5-Aminolevulinate hydro-lyase(adding 5-aminolevulinate and (EC 4.2.1.24), encoded by peg_3332.
- H2O + 4 Porphobilinogen => 4 NH3 + Hydroxymethylbilane in the cytosol. Porphobilinogen ammonia-lyase (polymerizing) (EC 2.5.1.61, 4.3.1.8), encoded by peg_3405.
- Hydroxymethylbilane <=> UroporphyrinogenIII + H2O in the cytosol. Hydroxymethylbilane hydro-lyase(cyclizing) (EC 4.2.1.75), encoded by peg_3406.
- 2 S-Adenosyl-L-methionine + UroporphyrinogenIII <=> 2 S-Adenosyl-homocysteine + 2 H+ + Precorrin 2 in the cytosol. S-Adenosyl-L-methionine:uroporphyrin-III C-methyltransferase (EC 2.1.1.107), encoded by peg_264 or peg_2958.
- NAD + Precorrin 2 <=> H+ + NADH + Sirohydrochlorin in the cytosol. S-Adenosyl-L-methionine:uroporphyrin-III C-methyltransferase (EC 1.3.1.76), encoded by peg_264 or peg_2958.
- Siroheme + 2 H+ <=> Sirohydrochlorin + Fe2+ in the cytosol. S-Adenosyl-L-methionine:uroporphyrin-III C-methyltransferase (EC 4.99.1.4), encoded by peg_264 or peg_2958.
- O2 + 4 H+ + 4 Fe2+ <=> 2 H2O + 4 fe3 in the cytosol. Fe(II):oxygen oxidoreductase (EC 1.16.3.1), encoded by peg_1961.
- Protoporphyrin + Fe2+ <=> 2 H+ + Heme in the cytosol. Protoporphyrin ferro-lyase (EC 4.99.1.1), encoded by peg_2739.
- Farnesyldiphosphate + H2O + Heme <=> PPi + hemeO in the cytosol. Heme O synthase (EC 2.5.1.-), encoded by peg_2783.
- UroporphyrinogenIII + 4 H+ <=> 4 CO2 + CoproporphyrinogenIII in the cytosol. Uroporphyrinogen-III carboxy-lyase (EC 4.1.1.37), encoded by peg_3660.
- 2 S-Adenosyl-L-methionine + CoproporphyrinogenIII <=> 2 5'-Deoxyadenosine + 2 L-Methionine + 2 CO2 + ProtoporphyrinogenIX in the cytosol. coproporphyrinogen-III:S-adenosyl-L-methionine (EC 1.3.98.3, 1.3.99.22), encoded by peg_3802.
- O2 + 2 H+ + CoproporphyrinogenIII <=> 2 H2O + 2 CO2 + ProtoporphyrinogenIX in the cytosol. Coproporphyrinogen:oxygen oxidoreductase(decarboxylating) (EC 1.3.3.3), encoded by peg_2165.
- Dimethylbenzimidazole + Nicotinate ribonucleotide <=> Niacin + H+ + alpha-Ribazole 5'-phosphate in the cytosol. Nicotinate-nucleotide:dimethylbenzimidazole (EC 2.4.2.21), encoded by INITIAL.
- H2O + alpha-Ribazole 5'-phosphate => alpha-Ribazole + Phosphate + H+ in the cytosol. alpha-ribazole 5-phosphate phosphatase (EC 3.1.3.73), encoded by INITIAL.
- 4 H+ + UroporphyrinogenI <=> CoproporphyrinogenI + 4 CO2 in the cytosol. Uroporphyrinogen I carboxy-lyase (EC 4.1.1.37), encoded by peg_3660.

Genes: peg_2936, peg_2123, peg_264, peg_2958, peg_3802, peg_2165, peg_2783, peg_1052, peg_1210, peg_128, INITIAL, peg_3332, peg_1961, GAP, peg_2739, peg_3660, peg_3405, peg_3406